One subsystem of Generated by homology with MetaCyc database (JunGeng/Microbiota-D3), a genome-scale metabolic model of Haemophilus haemolyticus: 6 reactions and 5 genes.

reaction | equation | compartment | EC | gene rule | PMID
(R)3-hydroxydecenoyl-[acp]-[acyl-carrier protein]hydro-lyase (trans-Delta2-decenoyl-[acyl-carrier-protein]-forming);(R)-3-hydroxydecanoyl-[acp] dehydratase;(3R)-3-hydroxydecanoyl-[acyl-carrier protein] dehydratase;3-hydroxydecanoyl-[acp] dehydrase;(3R)-3-hydroxydecanoyl-[acp] dehydratase;3-hydroxydecanoyl-[acyl-carrier-protein] dehydratase | (R)-3-Hydroxydecanoyl-[acyl-carrier protein] → O-(S-2E-decenoylpantetheine-4'-phosphoryl)-L-serine residue + H2O | system | 2.3.1.86, 2.3.1.85, 4.2.1.59 | WP_005629708.1 or WP_005631615.1 | -
trans-2-decenoyl-ACP isomerase;(2E)-dec-2-enoyl-[acp] isomerase;trans-2-decenoyl-[acyl-carrier-protein] isomerase;trans-2-decenoyl-[acyl-carrier protein] isomerase | O-(S-2E-decenoylpantetheine-4'-phosphoryl)-L-serine residue ⇌ Cis-delta-3-decenoyl-ACPs | system | 5.3.3.14 | WP_005631615.1 | -
(5Z)-3-oxo-dodec-5-enoyl-[acp] synthase;beta-keto-cis-Delta5-dodecenoyl-[acp] synthase | Cis-delta-3-decenoyl-ACPs + Malonyl-acyl-carrierprotein- + H+ → Acyl carrier protein + CO2 + O-[S-3-oxo-(5Z-dodecenoylpantetheine)-4'-phosphoryl]-L-serine residue | system | 2.3.1.179, 2.3.1.41 | WP_005644686.1 | 11566998
3-oxo-cis-Delta5-dodecenoyl-[acp] reductase | NADPH + H+ + O-[S-3-oxo-(5Z-dodecenoylpantetheine)-4'-phosphoryl]-L-serine residue → NADP+ + O-[S-(3R)-hydroxy-(5Z)-dodecenoylpantetheine-4'-phosphoryl]-L-serine residue | system | 1.1.1.100 | WP_005646241.1 | -
3-hydroxy cis Delta5-dodecenoyl-[acp] dehydratase | O-[S-(3R)-hydroxy-(5Z)-dodecenoylpantetheine-4'-phosphoryl]-L-serine residue → O-[S-(2E,5Z-dodecadienoylpantetheine)-4'-phosphoryl]-L-serine residue + H2O | system | 4.2.1.59 | WP_005629708.1 | -
cis-Delta5-dodecenoyl-[acp]:NAD+ oxidoreductase | NADH + H+ + O-[S-(2E,5Z-dodecadienoylpantetheine)-4'-phosphoryl]-L-serine residue → Cis-Delta5-dodecenoyl-ACPs + NAD+ | system | 1.3.1.9 | DQN30_RS05860 [WP_005644958.1] | -

Genes: WP_005629708.1, WP_005631615.1, DQN30_RS05860, WP_005644686.1, WP_005646241.1

Subsystem: (5Z)-dodecenoate biosynthesis I